Fatty acid biosynthesis in Clostridium botulinum (strain Okra / Type B1)
Subsystem of Path2Models BMID000000140671, a genome-scale metabolic model of Clostridium botulinum (strain Okra / Type B1). It holds 44 reactions and 13 genes.
The model assigns no subsystems; reactions are grouped by the KEGG pathway of their KEGG reaction, so a group may be only a fragment of its pathway. Arrows are two-way because the pipeline did not curate directions.

reaction | equation | compartment | EC | gene rule | PMID
Hexadecanoyl-[acyl-carrier protein]:malonyl-CoA C-acyltransferase(decarboxylating, oxoacyl- and enoyl-reducing) | H(+) + NADH(2-) + trans-Hexadec-2-enoyl-[acp] <=> NAD(+) + palmitoyl-[acyl-carrier protein] | intracellular | 1.3.1.9, 2.3.1.86 | CLD_0884 | -
R07762 | CO(2) + 3-Oxostearoyl-[acp] + holo-[acyl-carrier protein] <=> carboxyacetyl-[acyl-carrier protein] + palmitoyl-[acyl-carrier protein] | intracellular | 2.3.1.179, 2.3.1.199, 2.3.1.41 | CLD_0887 | -
Hexadecanoyl-[acyl-carrier protein:malonyl-CoA C-acyltransferase(decarboxylating, oxoacyl- and enoyl-reducing and thioester-hydrolysing) | H(+) + trans-Hexadec-2-enoyl-[acp] + NADPH <=> NADP(+) + palmitoyl-[acyl-carrier protein] | intracellular | 1.3.1.10, 2.3.1.85 | CLD_0884 | -
R07763 | H(+) + 3-Oxostearoyl-[acp] + NADPH <=> 3-Hydroxyoctadecanoyl-[acp] + NADP(+) | intracellular | 1.1.1.100 | CLD_0246 or CLD_0886 | -
R07764 | H2O + (2E)-Octadecenoyl-[acp] <=> 3-Hydroxyoctadecanoyl-[acp] | intracellular | 4.2.1.134 | CLD_0889 | -
(3R)-3-Hydroxypalmitoyl-[acyl-carrier-protein]:NADP+ oxidoreductase | H(+) + 3-oxopalmitoyl-[acyl-carrier protein] + NADPH <=> (3R)-3-Hydroxypalmitoyl-[acyl-carrier protein] + NADP(+) | intracellular | 1.1.1.100, 2.3.1.85, 2.3.1.86 | CLD_0246 or CLD_0886 | -
(3R)-3-Hydroxypalmitoyl-[acyl-carrier-protein] hydro-lyase | H2O + trans-Hexadec-2-enoyl-[acp] <=> (3R)-3-Hydroxypalmitoyl-[acyl-carrier protein] | intracellular | 2.3.1.85, 2.3.1.86, 4.2.1.59, 4.2.1.61 | CLD_0889 | -
(3R)-3-Hydroxytetradecanoyl-[acyl-carrier-protein]:NADP+ oxidoreductase | H(+) + 3-Oxotetradecanoyl-[acp] + NADPH <=> (3R)-3-Hydroxytetradecanoyl-[acyl-carrier protein] + NADP(+) | intracellular | 1.1.1.100, 2.3.1.85, 2.3.1.86 | CLD_0246 or CLD_0886 | -
(3R)-3-Hydroxypalmitoyl-[acyl-carrier-protein] hydro-lyase | H2O + trans-Tetradec-2-enoyl-[acp] <=> (3R)-3-Hydroxytetradecanoyl-[acyl-carrier protein] | intracellular | 2.3.1.85, 2.3.1.86, 4.2.1.59, 4.2.1.61 | CLD_0889 | -
(3R)-3-Hydroxydodecanoyl-[acyl-carrier-protein]:NADP+ oxidoreductase | H(+) + 3-Oxododecanoyl-[acp] + NADPH <=> (R)-3-Hydroxydodecanoyl-[acp] + NADP(+) | intracellular | 1.1.1.100, 2.3.1.85, 2.3.1.86 | CLD_0246 or CLD_0886 | -
(3R)-3-Hydroxybutanoyl-[acyl-carrier-protein] hydro-lyase | H2O + trans-Dodec-2-enoyl-[acp] <=> (R)-3-Hydroxydodecanoyl-[acp] | intracellular | 2.3.1.85, 2.3.1.86, 4.2.1.58, 4.2.1.59, 4.2.1.60, 4.2.1.61 | CLD_0889 | -
(3R)-3-Hydroxydecanoyl-[acyl-carrier-protein]:NADP+ oxidoreductase | H(+) + 3-Oxodecanoyl-[acp] + NADPH <=> (3R)-3-Hydroxydecanoyl-[acyl-carrier protein] + NADP(+) | intracellular | 1.1.1.100, 2.3.1.85, 2.3.1.86 | CLD_0246 or CLD_0886 | -
(3R)-3-Hydroxybutanoyl-[acyl-carrier-protein] hydro-lyase | H2O + trans-Dec-2-enoyl-[acp] <=> (3R)-3-Hydroxydecanoyl-[acyl-carrier protein] | intracellular | 2.3.1.85, 2.3.1.86, 4.2.1.58, 4.2.1.59, 4.2.1.60, 4.2.1.61 | CLD_0889 | -
(3R)-3-Hydroxyoctanoyl-[acyl-carrier-protein]:NADP+ oxidoreductase | H(+) + 3-Oxooctanoyl-[acp] + NADPH <=> (3R)-3-Hydroxyoctanoyl-[acyl-carrier protein] + NADP(+) | intracellular | 1.1.1.100, 2.3.1.85, 2.3.1.86 | CLD_0246 or CLD_0886 | -
(3R)-3-Hydroxybutanoyl-[acyl-carrier-protein] hydro-lyase | H2O + trans-Oct-2-enoyl-[acp] <=> (3R)-3-Hydroxyoctanoyl-[acyl-carrier protein] | intracellular | 2.3.1.85, 2.3.1.86, 4.2.1.58, 4.2.1.59, 4.2.1.61 | CLD_0889 | -
(3R)-3-Hydroxyhexanoyl-[acyl-carrier-protein]:NADP+ oxidoreductase | H(+) + 3-Oxohexanoyl-[acp] + NADPH <=> (R)-3-Hydroxyhexanoyl-[acp] + NADP(+) | intracellular | 1.1.1.100, 2.3.1.85, 2.3.1.86 | CLD_0246 or CLD_0886 | -
(3R)-3-Hydroxybutanoyl-[acyl-carrier-protein] hydro-lyase | H2O + trans-Hex-2-enoyl-[acp] <=> (R)-3-Hydroxyhexanoyl-[acp] | intracellular | 2.3.1.85, 2.3.1.86, 4.2.1.58, 4.2.1.59 | CLD_0889 | -
(3R)-3-Hydroxybutanoyl-[acyl-carrier protein]:NADP+ oxidoreductase | H(+) + acetoacetyl-[acyl-carrier protein] + NADPH <=> NADP(+) + (3R)-3-Hydroxybutanoyl-[acyl-carrier protein] | intracellular | 1.1.1.100, 2.3.1.85, 2.3.1.86 | CLD_0246 or CLD_0886 | -
(3R)-3-Hydroxybutanoyl-[acyl-carrier-protein] hydro-lyase | H2O + But-2-enoyl-[acyl-carrier protein] <=> (3R)-3-Hydroxybutanoyl-[acyl-carrier protein] | intracellular | 4.2.1.58, 4.2.1.59 | CLD_0889 | -
Tetradecanoyl-[acyl-carrier protein]:malonyl-CoA C-acyltransferase(decarboxylating, oxoacyl- and enoyl-reducing and thioester-hydrolysing) | H(+) + trans-Tetradec-2-enoyl-[acp] + NADPH <=> NADP(+) + myristoyl-[acyl-carrier protein] | intracellular | 1.3.1.10, 2.3.1.85 | CLD_0884 | -
Tetradecanoyl-[acyl-carrier protein]:malonyl-CoA C-acyltransferase(decarboxylating, oxoacyl- and enoyl-reducing) | H(+) + NADH(2-) + trans-Tetradec-2-enoyl-[acp] <=> myristoyl-[acyl-carrier protein] + NAD(+) | intracellular | 1.3.1.9, 2.3.1.86 | CLD_0884 | -
Tetradecanoyl-[acyl-carrier protein]:malonyl-[acyl-carrier-protein] C-acyltransferase (decarboxylating) | CO(2) + 3-oxopalmitoyl-[acyl-carrier protein] + holo-[acyl-carrier protein] <=> carboxyacetyl-[acyl-carrier protein] + myristoyl-[acyl-carrier protein] | intracellular | 2.3.1.179, 2.3.1.180, 2.3.1.41, 2.3.1.85, 2.3.1.86 | CLD_0887 | -
Acyl-[acyl-carrier-protein]:malonyl-[acyl-carrier-protein] C-acyltransferase (decarboxylating) | acetyl-[acyl-carrier protein] + carboxyacetyl-[acyl-carrier protein] <=> acetoacetyl-[acyl-carrier protein] + CO(2) + holo-[acyl-carrier protein] | intracellular | 2.3.1.179, 2.3.1.180, 2.3.1.41, 2.3.1.85, 2.3.1.86 | CLD_0035 or CLD_0882 or CLD_0887 | -
acetyl-CoA:[acyl-carrier-protein] S-acetyltransferase | CoA + acetyl-[acyl-carrier protein] <=> acetyl-CoA(4-) + holo-[acyl-carrier protein] | intracellular | 2.3.1.179, 2.3.1.180, 2.3.1.38, 2.3.1.41, 2.3.1.85, 2.3.1.86 | CLD_0035 or CLD_0882 | -
dodecanoyl-[acyl-carrier-protein]:malonyl-[acyl-carrier-protein] C-acyltransferase (decarboxylating) | CO(2) + 3-Oxotetradecanoyl-[acp] + holo-[acyl-carrier protein] <=> carboxyacetyl-[acyl-carrier protein] + a dodecanoyl-[acp] | intracellular | 2.3.1.179, 2.3.1.180, 2.3.1.41, 2.3.1.85, 2.3.1.86 | CLD_0887 | -
Dodecanoyl-[acyl-carrier protein]:malonyl-CoA C-acyltransferase(decarboxylating, oxoacyl- and enoyl-reducing) | H(+) + NADH(2-) + trans-Dodec-2-enoyl-[acp] <=> a dodecanoyl-[acp] + NAD(+) | intracellular | 1.3.1.9, 2.3.1.86 | CLD_0884 | -
Dodecanoyl-[acyl-carrier protein]: malonyl-CoA C-acyltransferase(decarboxylating, oxoacyl- and enoyl-reducing and thioester-hydrolysing) | H(+) + trans-Dodec-2-enoyl-[acp] + NADPH <=> NADP(+) + a dodecanoyl-[acp] | intracellular | 1.3.1.10, 2.3.1.85 | CLD_0884 | -
Dodecanoyl-[acyl-carrier-protein] hydrolase | H2O + a dodecanoyl-[acp] <=> H(+) + laurate + holo-[acyl-carrier protein] | intracellular | 3.1.2.14, 3.1.2.21 | - | -
Decanoyl-[acyl-carrier protein]:malonyl-[acyl-carrier-protein] C-acyltransferase (decarboxylating) | CO(2) + 3-Oxododecanoyl-[acp] + holo-[acyl-carrier protein] <=> decanoyl-[acyl-carrier protein] + carboxyacetyl-[acyl-carrier protein] | intracellular | 2.3.1.179, 2.3.1.180, 2.3.1.41, 2.3.1.85, 2.3.1.86 | CLD_0887 | -
Decanoyl-[acyl-carrier protein]:malonyl-CoA C-acyltransferase(decarboxylating, oxoacyl- and enoyl-reducing) | H(+) + NADH(2-) + trans-Dec-2-enoyl-[acp] <=> decanoyl-[acyl-carrier protein] + NAD(+) | intracellular | 1.3.1.9, 2.3.1.86 | CLD_0884 | -
Decanoyl-[acyl-carrier protein]:malonyl-CoA C-acyltransferase(decarboxylating, oxoacyl- and enoyl-reducing and thioester-hydrolysing) | H(+) + trans-Dec-2-enoyl-[acp] + NADPH <=> decanoyl-[acyl-carrier protein] + NADP(+) | intracellular | 1.3.1.10, 2.3.1.85 | CLD_0884 | -
Octanoyl-[acyl-carrier protein]:malonyl-CoA C-acyltransferase(decarboxylating, oxoacyl- and enoyl-reducing and thioester-hydrolysing) | H(+) + trans-Oct-2-enoyl-[acp] + NADPH <=> NADP(+) + octanoyl-[acyl-carrier protein] | intracellular | 1.3.1.10, 2.3.1.85 | CLD_0884 | -
Hexanoyl-[acyl-carrier protein]:oxoacyl- and enoyl-reducing and thioester-hydrolysing) | H(+) + trans-Hex-2-enoyl-[acp] + NADPH <=> Hexanoyl-[acp] + NADP(+) | intracellular | 1.3.1.10, 2.3.1.85 | CLD_0884 | -
Hexanoyl-[acyl-carrier protein]:malonyl-CoA C-acyltransferase(decarboxylating, oxoacyl- and enoyl-reducing) | H(+) + NADH(2-) + trans-Hex-2-enoyl-[acp] <=> Hexanoyl-[acp] + NAD(+) | intracellular | 1.3.1.9, 2.3.1.86 | CLD_0884 | -
hexanoyl-[acyl-carrier protein]:malonyl-[acyl-carrier-protein] C-acyltransferase (decarboxylating) | CO(2) + 3-Oxooctanoyl-[acp] + holo-[acyl-carrier protein] <=> carboxyacetyl-[acyl-carrier protein] + Hexanoyl-[acp] | intracellular | 2.3.1.179, 2.3.1.180, 2.3.1.41, 2.3.1.85, 2.3.1.86 | CLD_0887 | -
Octanoyl-[acyl-carrier protein]:malonyl-[acyl-carrier-protein] C-acyltransferase (decarboxylating) | CO(2) + 3-Oxodecanoyl-[acp] + holo-[acyl-carrier protein] <=> carboxyacetyl-[acyl-carrier protein] + octanoyl-[acyl-carrier protein] | intracellular | 2.3.1.179, 2.3.1.180, 2.3.1.41, 2.3.1.85, 2.3.1.86 | CLD_0887 | -
butyryl-[acyl-carrier protein]:malonyl-[acyl-carrier-protein] C-acyltransferase (decarboxylating) | CO(2) + 3-Oxohexanoyl-[acp] + holo-[acyl-carrier protein] <=> carboxyacetyl-[acyl-carrier protein] + Butyryl-[acp] | intracellular | 2.3.1.179, 2.3.1.180, 2.3.1.41, 2.3.1.85, 2.3.1.86 | CLD_0887 | -
Butyryl-[acyl-carrier protein]:malonyl-CoA C-acyltransferase(decarboxylating, oxoacyl- and enoyl-reducing) | H(+) + NADH(2-) + But-2-enoyl-[acyl-carrier protein] <=> Butyryl-[acp] + NAD(+) | intracellular | 1.3.1.9, 2.3.1.86 | CLD_0884 | -
Butyryl-[acyl-carrier protein]:malonyl-CoA C-acyltransferase(decarboxylating, oxoacyl- and enoyl-reducing and thioester-hydrolysing) | H(+) + But-2-enoyl-[acyl-carrier protein] + NADPH <=> Butyryl-[acp] + NADP(+) | intracellular | 1.3.1.10 | CLD_0884 | -
Octanoyl-[acyl-carrier protein]:malonyl-CoA C-acyltransferase(decarboxylating, oxoacyl- and enoyl-reducing) | H(+) + NADH(2-) + trans-Oct-2-enoyl-[acp] <=> NAD(+) + octanoyl-[acyl-carrier protein] | intracellular | 1.3.1.9, 2.3.1.86 | CLD_0884 | -
R07765 | H(+) + NADH(2-) + (2E)-Octadecenoyl-[acp] <=> Octadecanoyl-[acyl-carrier protein] + NAD(+) | intracellular | 1.3.1.93 | CLD_0884 | -
Malonyl-CoA:[acyl-carrier-protein] S-malonyltransferase | CoA + carboxyacetyl-[acyl-carrier protein] <=> malonyl-CoA(5-) + holo-[acyl-carrier protein] | intracellular | 2.3.1.0, 2.3.1.39, 2.3.1.85, 2.3.1.86 | CLD_0885 | -
Acetyl-CoA:carbon-dioxide ligase (ADP-forming) | H(+) + malonyl-CoA(5-) + ADP + phosphate <=> acetyl-CoA(4-) + ATP + bicarbonate | intracellular | 6.4.1.2 | CLD_0888 or CLD_0890 or CLD_0891 or CLD_0892 | -
Palmitate:CoA ligase (AMP-forming) | diphosphate(3-) + AMP + palmitoyl-CoA <=> palmitate + CoA + ATP | intracellular | 6.2.1.12, 6.2.1.3 | MetaCyc_GCNI_2625_MONOMER | -

Genes: CLD_0884, CLD_0889, CLD_0887, CLD_0246, CLD_0886, CLD_0035, CLD_0882, CLD_0885, CLD_0888, CLD_0890, CLD_0891, CLD_0892, MetaCyc_GCNI_2625_MONOMER